pyruvate fermentation to butanol I in an organism or community that the file does not name
Subsystem of Pelethosoma_sp944332155_corn_gapFilled_adapted (ParkinsonLab/Chicken_microbiome), a genome-scale metabolic model of an organism or community that the file does not name. It holds 5 reactions and 2 genes.

1. Ethanol:NADP+ oxidoreductase, EC 1.1.1.2
   NADP + Ethanol ⇌ H+ + NADPH + Acetaldehyde  (cytosol)
   Genes: k141_42_5511_4369

2. Glycerol:NADP+ oxidoreductase, EC 1.1.1.2
   NADP + Glycerol ⇌ H+ + NADPH + D-Glyceraldehyde  (cytosol)

3. indole-3-ethanol:NADP+ oxidoreductase, EC 1.1.1.2
   NADP + Tryptophol ⇌ H+ + NADPH + Indoleacetaldehyde  (cytosol)
   Genes: k141_42_5511_4369

4. 6-Hydroxyhexanoate:NADP+ oxidoreductase, EC 1.1.1.2
   NADP + 6-Hydroxyhexanoate ⇌ H+ + NADPH + 6-Oxohexanoate  (cytosol)
   Genes: k141_42_5511_4369

5. pyruvate ferredoxin oxidoreductase, EC 1.2.7.1
   H+ + CO2 + Acetyl-CoA + 2 Reducedferredoxin ⇌ Pyruvate + CoA + 2 Oxidizedferredoxin  (cytosol)
   Genes: k141_157_6453_3046

Genes: k141_42_5511_4369, k141_157_6453_3046